Pathway: Microbial metabolism in diverse environments - Erythrobacter sp. 3-20A1M (part 1 of 2)
KEGG pathway eryz01120
Organism: Erythrobacter sp. 3-20A1M (Prokaryotes > Bacteria > Alphaproteobacteria > Erythrobacter)
Genes are placed on KEGG's reference pathway by orthology. The organism may not use every step.
Only part of this genome's gene assignments is listed here.
Class: Pathway map

Pentose phosphate pathway, non-oxidative phase, fructose-6P => ribose-5P (module M00007, complete in this genome):
(1) D-Fructose 6-phosphate + D-Glyceraldehyde 3-phosphate <=> D-Erythrose 4-phosphate + D-Xylulose 5-phosphate (R01067, EC 2.2.1.1). Catalysed by transketolase: tkt (F7D01_13945).
(2) D-Erythrose 4-phosphate + D-Fructose 6-phosphate <=> Sedoheptulose 7-phosphate + D-Glyceraldehyde 3-phosphate. Sedoheptulose 7-phosphate + D-Glyceraldehyde 3-phosphate <=> D-Erythrose 4-phosphate + D-Fructose 6-phosphate (R08575, EC 2.2.1.2). Catalysed by transaldolase: fsa (F7D01_02020).
(3) Sedoheptulose 7-phosphate + D-Glyceraldehyde 3-phosphate <=> D-Ribose 5-phosphate + D-Xylulose 5-phosphate (R01641, EC 2.2.1.1). Catalysed by transketolase: tkt.
(4) D-Xylulose 5-phosphate <=> D-Ribulose 5-phosphate. D-Ribulose 5-phosphate <=> D-Xylulose 5-phosphate (R01529, EC 5.1.3.1). Catalysed by ribulose-phosphate 3-epimerase: F7D01_06100.
(5) D-Ribulose 5-phosphate <=> D-Ribose 5-phosphate. D-Ribose 5-phosphate <=> D-Ribulose 5-phosphate (R01056, EC 5.3.1.6). Catalysed by ribose 5-phosphate isomerase B: rpiB (F7D01_00170).

Entner-Doudoroff pathway, glucose-6P => glyceraldehyde-3P + pyruvate (module M00008, complete in this genome):
(1) beta-D-Glucose 6-phosphate <=> D-Glucono-1,5-lactone 6-phosphate. beta-D-Glucose 6-phosphate + NADP+ <=> D-Glucono-1,5-lactone 6-phosphate + NADPH + H+ (R02736, EC 1.1.1.363, 1.1.1.49). Catalysed by glucose-6-phosphate 1-dehydrogenase: zwf (F7D01_04490).
(2) D-Glucono-1,5-lactone 6-phosphate <=> 6-Phospho-D-gluconate. D-Glucono-1,5-lactone 6-phosphate + H2O <=> 6-Phospho-D-gluconate (R02035, EC 3.1.1.31). Catalysed by 6-phosphogluconolactonase: F7D01_09690.
(3) 6-Phospho-D-gluconate <=> 2-Dehydro-3-deoxy-6-phospho-D-gluconate. 6-Phospho-D-gluconate <=> 2-Dehydro-3-deoxy-6-phospho-D-gluconate + H2O (R02036, EC 4.2.1.12). Catalysed by phosphogluconate dehydratase: F7D01_04495.
(4) 2-Dehydro-3-deoxy-6-phospho-D-gluconate <=> D-Glyceraldehyde 3-phosphate + Pyruvate (R05605, EC 4.1.2.14). Catalysed by 2-dehydro-3-deoxyphosphogluconate aldolase / (4S)-4-hydroxy-2-oxoglutarate aldolase: eda (F7D01_04505).

CAM (Crassulacean acid metabolism), light (module M00169, complete in this genome):
(1) (S)-Malate <=> Pyruvate + CO2. (S)-Malate + NADP+ <=> Pyruvate + CO2 + NADPH + H+ (R00216, EC 1.1.1.40). Catalysed by malate dehydrogenase (oxaloacetate-decarboxylating)(NADP+): F7D01_07550.
(2) Pyruvate <=> Phosphoenolpyruvate. ATP + Pyruvate + Orthophosphate <=> AMP + Phosphoenolpyruvate + Diphosphate (R00206, EC 2.7.9.1). Catalysed by pyruvate, orthophosphate dikinase: F7D01_14930.

Reductive pentose phosphate cycle (Calvin cycle) (module M00165, partly present):
(1) CO2 + D-Ribulose 1,5-bisphosphate <=> 3-Phospho-D-glycerate. Reaction R00024.
(2) 3-Phospho-D-glycerate <=> 3-Phospho-D-glyceroyl phosphate. ATP + 3-Phospho-D-glycerate <=> ADP + 3-Phospho-D-glyceroyl phosphate (R01512, EC 2.7.2.3). Catalysed by phosphoglycerate kinase: pgk (F7D01_12475), pgk (F7D01_13955).
(3) 3-Phospho-D-glyceroyl phosphate <=> D-Glyceraldehyde 3-phosphate. D-Glyceraldehyde 3-phosphate + Orthophosphate + NAD+ <=> 3-Phospho-D-glyceroyl phosphate + NADH + H+ (R01061, EC 1.2.1.12, 1.2.1.59). Catalysed by glyceraldehyde 3-phosphate dehydrogenase (phosphorylating): gap (F7D01_13950); glyceraldehyde-3-phosphate dehydrogenase (NAD(P)+) (phosphorylating): F7D01_12540. Alternatively: D-Glyceraldehyde 3-phosphate + Orthophosphate + NADP+ <=> 3-Phospho-D-glyceroyl phosphate + NADPH + H+ (R01063, EC 1.2.1.59). Catalysed by glyceraldehyde-3-phosphate dehydrogenase (NAD(P)+) (phosphorylating): F7D01_12540.
(4) D-Glyceraldehyde 3-phosphate <=> Glycerone phosphate (R01015, EC 5.3.1.1). Catalysed by triosephosphate isomerase (TIM): F7D01_14400.
(5) D-Glyceraldehyde 3-phosphate + Glycerone phosphate <=> D-Fructose 1,6-bisphosphate. D-Fructose 1,6-bisphosphate <=> Glycerone phosphate + D-Glyceraldehyde 3-phosphate (R01068, EC 4.1.2.13). Catalysed by fructose-bisphosphate aldolase, class I: F7D01_12595, F7D01_13970.
(6) D-Fructose 1,6-bisphosphate <=> D-Fructose 6-phosphate. D-Fructose 1,6-bisphosphate + H2O <=> D-Fructose 6-phosphate + Orthophosphate (R00762, EC 3.1.3.11). Catalysed by fructose-1,6-bisphosphatase II / sedoheptulose-1,7-bisphosphatase: glpX (F7D01_07115).
(7) D-Fructose 6-phosphate + D-Glyceraldehyde 3-phosphate <=> D-Erythrose 4-phosphate + D-Xylulose 5-phosphate. Reaction R01067 (tkt), as in step 1 of module M00007.
(8) D-Erythrose 4-phosphate + Glycerone phosphate <=> Sedoheptulose 1,7-bisphosphate. Sedoheptulose 1,7-bisphosphate <=> Glycerone phosphate + D-Erythrose 4-phosphate (R01829, EC 4.1.2.13). Catalysed by fructose-bisphosphate aldolase, class I: F7D01_12595, F7D01_13970.
(9) From the product of step 7: D-Erythrose 4-phosphate + D-Fructose 6-phosphate <=> Sedoheptulose 7-phosphate + D-Glyceraldehyde 3-phosphate. Reaction R08575 (fsa), as in step 2 of module M00007.
(10) From the product of step 8: Sedoheptulose 1,7-bisphosphate <=> Sedoheptulose 7-phosphate. Sedoheptulose 1,7-bisphosphate + H2O <=> Sedoheptulose 7-phosphate + Orthophosphate (R01845, EC 3.1.3.11, 3.1.3.37). Catalysed by fructose-1,6-bisphosphatase II / sedoheptulose-1,7-bisphosphatase: glpX.
(11) Sedoheptulose 7-phosphate + D-Glyceraldehyde 3-phosphate <=> D-Ribose 5-phosphate + D-Xylulose 5-phosphate. Reaction R01641 (tkt), as in step 3 of module M00007.
(12) D-Ribose 5-phosphate <=> D-Ribulose 5-phosphate. Reaction R01056 (rpiB), as in step 5 of module M00007.
(13) From the product of step 11: D-Xylulose 5-phosphate <=> D-Ribulose 5-phosphate. Reaction R01529 (F7D01_06100), as in step 4 of module M00007.
(14) D-Ribulose 5-phosphate <=> D-Ribulose 1,5-bisphosphate. Reaction R01523.

Pentose phosphate pathway (Pentose phosphate cycle) (module M00004, partly present):
(1) beta-D-Glucose 6-phosphate <=> D-Glucono-1,5-lactone 6-phosphate. Reaction R02736 (zwf), as in step 1 of module M00008. Alternatively: beta-D-Glucose 6-phosphate + NAD+ <=> D-Glucono-1,5-lactone 6-phosphate + NADH + H+ (R10907, EC 1.1.1.363). Catalysed by glucose-6-phosphate 1-dehydrogenase: zwf.
(2) D-Glucono-1,5-lactone 6-phosphate <=> 6-Phospho-D-gluconate. Reaction R02035 (F7D01_09690), as in step 2 of module M00008.
(3) 6-Phospho-D-gluconate <=> D-Ribulose 5-phosphate. Reaction R01528 or R10221.
(4) D-Ribulose 5-phosphate <=> D-Xylulose 5-phosphate. Reaction R01529 (F7D01_06100), as in step 4 of module M00007.
(5) From the product of step 3: D-Ribulose 5-phosphate <=> D-Ribose 5-phosphate. Reaction R01056 (rpiB), as in step 5 of module M00007.
(6) D-Ribose 5-phosphate + D-Xylulose 5-phosphate <=> Sedoheptulose 7-phosphate + D-Glyceraldehyde 3-phosphate. Reaction R01641 (tkt), as in step 3 of module M00007.
(7) Sedoheptulose 7-phosphate + D-Glyceraldehyde 3-phosphate <=> D-Erythrose 4-phosphate + D-Fructose 6-phosphate. Reaction R08575 (fsa), as in step 2 of module M00007.
(8) D-Erythrose 4-phosphate + D-Xylulose 5-phosphate <=> D-Fructose 6-phosphate + D-Glyceraldehyde 3-phosphate. Reaction R01067 (tkt), as in step 1 of module M00007.
(9) D-Fructose 6-phosphate <=> alpha-D-Glucose 6-phosphate. alpha-D-Glucose 6-phosphate <=> D-Fructose 6-phosphate (R13199, EC 5.3.1.9). Catalysed by glucose-6-phosphate isomerase: F7D01_13280.
(10) alpha-D-Glucose 6-phosphate <=> beta-D-Glucose 6-phosphate (R02739, EC 5.3.1.9). Catalysed by glucose-6-phosphate isomerase: F7D01_13280.

Reductive citrate cycle (Arnon-Buchanan cycle) (module M00173, partly present):
(1) Acetyl-CoA <=> Pyruvate. 2 Reduced ferredoxin + Acetyl-CoA + CO2 + 2 H+ <=> 2 Oxidized ferredoxin + Pyruvate + CoA (R01196, EC 1.2.7.11). Catalysed by 2-oxoglutarate/2-oxoacid ferredoxin oxidoreductase subunit alpha: F7D01_00565; 2-oxoglutarate/2-oxoacid ferredoxin oxidoreductase subunit beta: F7D01_00560.
(2) Pyruvate <=> Phosphoenolpyruvate. Reaction R00206 (F7D01_14930), as in step 2 of module M00169.
(3) Phosphoenolpyruvate <=> Oxaloacetate. Reaction R00345.
(4) Oxaloacetate <=> (S)-Malate. (S)-Malate + NAD+ <=> Oxaloacetate + NADH + H+ (R00342, EC 1.1.1.37). Catalysed by malate dehydrogenase: mdh (F7D01_01285).
(5) (S)-Malate <=> Fumarate. (S)-Malate <=> Fumarate + H2O (R01082, EC 4.2.1.2). Catalysed by fumarate hydratase, class I: F7D01_06440.
(6) Fumarate <=> Succinate. Quinone + Succinate <=> Hydroquinone + Fumarate (R02164, EC 1.3.5.1). Catalysed by succinate dehydrogenase iron-sulfur subunit: sdhB (F7D01_00370); succinate dehydrogenase cytochrome b subunit: sdhC (F7D01_00635); succinate dehydrogenase membrane anchor subunit: sdhD (F7D01_00630).
(7) Succinate <=> Succinyl-CoA. ATP + Succinate + CoA <=> ADP + Orthophosphate + Succinyl-CoA (R00405, EC 6.2.1.5). Catalysed by succinyl-CoA synthetase alpha subunit: sucD (F7D01_01295); succinyl-CoA synthetase beta subunit: sucC (F7D01_06880).
(8) Succinyl-CoA <=> 2-Oxoglutarate. 2 Reduced ferredoxin + Succinyl-CoA + CO2 + 2 H+ <=> 2 Oxidized ferredoxin + 2-Oxoglutarate + CoA (R01197, EC 1.2.7.11, 1.2.7.3). Catalysed by 2-oxoglutarate/2-oxoacid ferredoxin oxidoreductase subunit alpha: F7D01_00565; 2-oxoglutarate/2-oxoacid ferredoxin oxidoreductase subunit beta: F7D01_00560.
(9) 2-Oxoglutarate <=> Isocitrate. Isocitrate + NADP+ <=> 2-Oxoglutarate + CO2 + NADPH + H+ (R00267, EC 1.1.1.42). Catalysed by isocitrate dehydrogenase: F7D01_01080.
(10) Isocitrate <=> cis-Aconitate. Reaction R01900.
(11) cis-Aconitate <=> Citrate. Reaction R01325.
(12) Citrate <=> (3S)-Citryl-CoA. Reaction R01322.
(13) (3S)-Citryl-CoA <=> Oxaloacetate + Acetyl-CoA. Reaction R00354.

Assimilatory sulfate reduction, sulfate => H2S (module M00176, partly present):
(1) Sulfate <=> Adenylyl sulfate. ATP + Sulfate <=> Diphosphate + Adenylyl sulfate (R00529, EC 2.7.7.4). Catalysed by bifunctional enzyme CysN/CysC: cysN (F7D01_09505); sulfate adenylyltransferase subunit 2: cysD (F7D01_09510).
(2) Adenylyl sulfate <=> 3'-Phosphoadenylyl sulfate. ATP + Adenylyl sulfate <=> ADP + 3'-Phosphoadenylyl sulfate (R00509, EC 2.7.1.25). Catalysed by bifunctional enzyme CysN/CysC: cysN.
(3) 3'-Phosphoadenylyl sulfate <=> Sulfite. Thioredoxin + 3'-Phosphoadenylyl sulfate <=> Thioredoxin disulfide + Sulfite + Adenosine 3',5'-bisphosphate (R02021, EC 1.8.4.8). Catalysed by phosphoadenosine phosphosulfate reductase: F7D01_02875.
(4) Sulfite <=> Hydrogen sulfide. Hydrogen sulfide + 3 NADP+ + 3 H2O <=> Sulfite + 3 NADPH + 3 H+ (R00858, EC 1.8.1.2). Catalysed by sulfite reductase (NADPH) hemoprotein beta-component: F7D01_02865.

Further reactions:
  Acetyl-CoA <=> Malonyl-CoA. ATP + Acetyl-CoA + HCO3- <=> ADP + Orthophosphate + Malonyl-CoA (R00742, EC 6.4.1.2). Catalysed by acetyl-CoA carboxylase, biotin carboxylase subunit: accC (F7D01_11570); acetyl-CoA carboxylase carboxyl transferase subunit alpha: F7D01_13385; acetyl-CoA carboxylase carboxyl transferase subunit beta: F7D01_01000.
  Propanoyl-CoA <=> (S)-Methylmalonyl-CoA. ATP + Propanoyl-CoA + HCO3- <=> ADP + Orthophosphate + (S)-Methylmalonyl-CoA (R01859, EC 6.4.1.3). Catalysed by propionyl-CoA carboxylase alpha subunit: F7D01_13355; propionyl-CoA carboxylase beta subunit: F7D01_13315.
  (S)-Methylmalonyl-CoA <=> (R)-Methylmalonyl-CoA. (R)-Methylmalonyl-CoA <=> (S)-Methylmalonyl-CoA (R02765, EC 5.1.99.1). Catalysed by methylmalonyl-CoA/ethylmalonyl-CoA epimerase: mce (F7D01_13325).
  (R)-Methylmalonyl-CoA <=> Succinyl-CoA (R00833, EC 5.4.99.2). Catalysed by methylmalonyl-CoA mutase: scpA (F7D01_13335).
  3-Methylfumaryl-CoA <=> (3S)-Citramalyl-CoA. 3-Methylfumaryl-CoA + H2O <=> (3S)-Citramalyl-CoA (R09282, EC 4.2.1.153). Catalysed by 3-methylfumaryl-CoA hydratase: F7D01_05275.
  Acetoacetyl-CoA <=> Acetyl-CoA. 2 Acetyl-CoA <=> CoA + Acetoacetyl-CoA (R00238, EC 2.3.1.16, 2.3.1.9). Catalysed by acetyl-CoA C-acetyltransferase: F7D01_02465, F7D01_14195; acetyl-CoA acyltransferase: F7D01_03260, F7D01_05825.
  2-Hydroxymuconate <=> gamma-Oxalocrotonate (R03966, EC 5.3.2.6). Catalysed by 4-oxalocrotonate tautomerase: F7D01_10500.
  2-Hydroxy-2,4-pentadienoate <=> 4-Hydroxy-2-oxopentanoate. 2-Hydroxy-2,4-pentadienoate + H2O <=> 4-Hydroxy-2-oxopentanoate (R02601, EC 4.2.1.80). Catalysed by 2-keto-4-pentenoate hydratase: F7D01_10320.
  2-Hydroxy-5-methyl-cis,cis-muconate <=> 2-Oxo-5-methyl-cis-muconate (R05389, EC 5.3.2.6). Catalysed by 4-oxalocrotonate tautomerase: F7D01_10500.
  Acetoacetyl-CoA <=> (R)-3-Hydroxybutanoyl-CoA. (R)-3-Hydroxybutanoyl-CoA + NADP+ <=> Acetoacetyl-CoA + NADPH + H+ (R01977, EC 1.1.1.36). Catalysed by acetoacetyl-CoA reductase: phbB (F7D01_05895).
  (2S)-Ethylmalonyl-CoA <=> (2R)-Ethylmalonyl-CoA (R09979, EC 5.1.99.1). Catalysed by methylmalonyl-CoA/ethylmalonyl-CoA epimerase: mce.
  Oxaloacetate + Acetyl-CoA <=> Citrate. Citrate + CoA <=> Acetyl-CoA + H2O + Oxaloacetate (R00351, EC 2.3.3.1). Catalysed by citrate synthase: F7D01_14330.
  Isocitrate <=> Oxalosuccinate. Isocitrate + NADP+ <=> Oxalosuccinate + NADPH + H+ (R01899, EC 1.1.1.42). Catalysed by isocitrate dehydrogenase: F7D01_01080.
  Oxalosuccinate <=> 2-Oxoglutarate. Oxalosuccinate <=> 2-Oxoglutarate + CO2 (R00268, EC 1.1.1.42). Catalysed by isocitrate dehydrogenase: F7D01_01080.
  2-Oxoglutarate <=> L-Glutamate. L-Glutamate + NADP+ + H2O <=> 2-Oxoglutarate + Ammonia + NADPH + H+ (R00248, EC 1.4.1.13, 1.4.1.4). Catalysed by glutamate dehydrogenase (NADP+): F7D01_01555; glutamate synthase (NADPH) large chain: gltB (F7D01_05840); glutamate synthase (NADPH) small chain: gltD (F7D01_05845).
  5-Oxopentanoate <=> Glutarate. 5-Oxopentanoate + NAD+ + H2O <=> Glutarate + NADH + H+ (R02401, EC 1.2.1.20). Catalysed by succinate-semialdehyde dehydrogenase / glutarate-semialdehyde dehydrogenase: F7D01_07560, F7D01_09970.
  Glutaryl-CoA <=> Crotonoyl-CoA. Glutaryl-CoA + Electron-transferring flavoprotein <=> Crotonoyl-CoA + Reduced electron-transferring flavoprotein + CO2 (R02488, EC 1.3.8.6). Catalysed by glutaryl-CoA dehydrogenase: F7D01_02445.
  L-Lysine <=> D-Lysine (R00460, EC 5.1.1.10). Catalysed by amino-acid racemase: F7D01_04020.
  Glycine <=> L-Serine. 5,10-Methylenetetrahydrofolate + Glycine + H2O <=> Tetrahydrofolate + L-Serine (R00945, EC 2.1.2.1). Catalysed by glycine hydroxymethyltransferase: F7D01_00175.
  Hydroxypyruvate <=> D-Glycerate. D-Glycerate + NAD+ <=> Hydroxypyruvate + NADH + H+ (R01388, EC 1.1.1.26). Catalysed by glyoxylate reductase: F7D01_14180.
  2-Phospho-D-glycerate <=> Phosphoenolpyruvate. 2-Phospho-D-glycerate <=> Phosphoenolpyruvate + H2O (R00658, EC 4.2.1.11). Catalysed by enolase 1/2/3: F7D01_00095, F7D01_12560.
  trans-Cinnamate <=> cis-3-(3-Carboxyethenyl)-3,5-cyclohexadiene-1,2-diol. trans-Cinnamate + Oxygen + NADH + H+ <=> cis-3-(3-Carboxyethenyl)-3,5-cyclohexadiene-1,2-diol + NAD+ (R06783, EC 1.14.12.19). Catalysed by 3-phenylpropionate/trans-cinnamate dioxygenase ferredoxin reductase component: F7D01_06000.
  2-(1,2-Epoxy-1,2-dihydrophenyl)acetyl-CoA <=> 2-Oxepin-2(3H)-ylideneacetyl-CoA (R09837, EC 5.3.3.18). Catalysed by 2-(1,2-epoxy-1,2-dihydrophenyl)acetyl-CoA isomerase: F7D01_03870.
  3-Oxo-5,6-dehydrosuberyl-CoA <=> 5-Carboxy-2-pentenoyl-CoA. 3-Oxo-5,6-dehydrosuberyl-CoA + CoA <=> 5-Carboxy-2-pentenoyl-CoA + Acetyl-CoA (R09839, EC 2.3.1.223). Catalysed by 2-(1,2-epoxy-1,2-dihydrophenyl)acetyl-CoA isomerase: F7D01_03870.
  (3S)-3-Hydroxyadipyl-CoA <=> 3-Oxoadipyl-CoA. (3S)-3-Hydroxyadipyl-CoA + NAD+ <=> 3-Oxoadipyl-CoA + NADH + H+ (R06941, EC 1.1.1.157). Catalysed by 3-hydroxybutyryl-CoA dehydrogenase: F7D01_07530.
  3-Oxoadipyl-CoA <=> Succinyl-CoA. Succinyl-CoA + Acetyl-CoA <=> CoA + 3-Oxoadipyl-CoA (R00829, EC 2.3.1.16). Catalysed by acetyl-CoA acyltransferase: F7D01_03260, F7D01_05825.
  Acetate <=> Acetyl-CoA. ATP + Acetate + CoA <=> AMP + Diphosphate + Acetyl-CoA (R00235, EC 6.2.1.1). Catalysed by acetyl-CoA synthetase: acs (F7D01_07045).
  10-Formyltetrahydrofolate <=> 5,10-Methenyltetrahydrofolate. 5,10-Methenyltetrahydrofolate + H2O <=> 10-Formyltetrahydrofolate + H+ (R01655, EC 3.5.4.9). Catalysed by methylenetetrahydrofolate dehydrogenase (NADP+) / methenyltetrahydrofolate cyclohydrolase: folD (F7D01_08650).
  5,10-Methenyltetrahydrofolate <=> 5,10-Methylenetetrahydrofolate. 5,10-Methylenetetrahydrofolate + NADP+ <=> 5,10-Methenyltetrahydrofolate + NADPH (R01220, EC 1.5.1.5). Catalysed by methylenetetrahydrofolate dehydrogenase (NADP+) / methenyltetrahydrofolate cyclohydrolase: folD.
  5,10-Methylenetetrahydrofolate <=> 5-Methyltetrahydrofolate. 5-Methyltetrahydrofolate + NAD+ <=> 5,10-Methylenetetrahydrofolate + NADH + H+ (R07168, EC 1.5.1.54). Catalysed by methylenetetrahydrofolate reductase (NADH): metF (F7D01_09545).
  (2R)-3-Sulfolactate <=> 3-Sulfopyruvate. (2R)-3-Sulfolactate + NAD+ <=> 3-Sulfopyruvate + NADH + H+ (R07136, EC 1.1.1.37). Catalysed by malate dehydrogenase: mdh.
  D-Galactonate <=> 2-Dehydro-3-deoxy-D-galactonate. D-Galactonate <=> 2-Dehydro-3-deoxy-D-galactonate + H2O (R03033, EC 4.2.1.6). Catalysed by galactonate dehydratase: dgoD (F7D01_11865).
  L-Aspartate <=> 4-Phospho-L-aspartate. ATP + L-Aspartate <=> ADP + 4-Phospho-L-aspartate (R00480, EC 2.7.2.4). Catalysed by aspartate kinase: F7D01_09175.
  4-Phospho-L-aspartate <=> L-Aspartate 4-semialdehyde. L-Aspartate 4-semialdehyde + Orthophosphate + NADP+ <=> 4-Phospho-L-aspartate + NADPH + H+ (R02291, EC 1.2.1.11). Catalysed by aspartate-semialdehyde dehydrogenase: F7D01_00835.
  2-Dehydro-3-deoxy-D-gluconate <=> 2-Dehydro-3-deoxy-6-phospho-D-gluconate. ATP + 2-Dehydro-3-deoxy-D-gluconate <=> ADP + 2-Dehydro-3-deoxy-6-phospho-D-gluconate (R01541, EC 2.7.1.45). Catalysed by 2-dehydro-3-deoxygluconokinase: F7D01_10340.
  3-Oxopropanoate <=> Acetyl-CoA. 3-Oxopropanoate + CoA + NAD+ <=> Acetyl-CoA + CO2 + NADH + H+ (R00705, EC 1.2.1.18, 1.2.1.27). Catalysed by malonate-semialdehyde dehydrogenase (acetylating) / methylmalonate-semialdehyde dehydrogenase: mmsA (F7D01_09630).
  3-Oxopropanoate <=> Acetyl-CoA. 3-Oxopropanoate + CoA + NADP+ <=> Acetyl-CoA + CO2 + NADPH + H+ (R00706, EC 1.2.1.18). Catalysed by malonate-semialdehyde dehydrogenase (acetylating) / methylmalonate-semialdehyde dehydrogenase: mmsA.
  D-Fructose 6-phosphate <=> D-Fructose 1,6-bisphosphate. ATP + D-Fructose 6-phosphate <=> ADP + D-Fructose 1,6-bisphosphate (R00756, EC 2.7.1.11). Catalysed by 6-phosphofructokinase 2: F7D01_12510.
  Oxaloacetate <=> Phosphoenolpyruvate. ATP + Oxaloacetate <=> ADP + Phosphoenolpyruvate + CO2 (R00341, EC 4.1.1.49). Catalysed by phosphoenolpyruvate carboxykinase (ATP): F7D01_04180.
  3-(Methylthio)propanoyl-CoA <=> 3-(Methylthio)acryloyl-CoA. 3-(Methylthio)propanoyl-CoA + Acceptor <=> 3-(Methylthio)acryloyl-CoA + Reduced acceptor (R11130, EC 1.3.99.41). Catalysed by 3-(methylsulfanyl)propanoyl-CoA dehydrogenase: F7D01_06610, F7D01_14905.
  Thiosulfate <=> Tetrathionate. 2 Thiosulfate + 2 Ferricytochrome c <=> Tetrathionate + 2 Ferrocytochrome c (R00029, EC 1.8.2.2). Catalysed by thiosulfate dehydrogenase: F7D01_07755.
  Thiosulfate <=> Sulfate. Thiosulfate + 5 H2O + 8 Ferricytochrome c <=> 2 Sulfate + 8 Ferrocytochrome c + 10 H+ (R10151). Catalysed by S-sulfosulfanyl-L-cysteine sulfohydrolase: F7D01_07765.
  Acetaldehyde <=> Acetate. Acetaldehyde + NAD+ + H2O <=> Acetate + NADH + H+ (R00710, EC 1.2.1.3). Catalysed by alcohol / (R,R)-butanediol / aldehyde dehydrogenase: F7D01_12460.
  Glycolate <=> Glyoxylate. Glycolate + NAD+ <=> Glyoxylate + NADH + H+ (R00717, EC 1.1.1.26). Catalysed by glyoxylate reductase: F7D01_14180.
  Fumarate + Acetoacetate <=> 4-Fumarylacetoacetate. Acetoacetate + Fumarate <=> 4-Fumarylacetoacetate + H2O (R01364, EC 3.7.1.2). Catalysed by fumarylacetoacetate (FAA) hydrolase: F7D01_02455.
  (S)-Malate <=> Glyoxylate. (S)-Malate + CoA <=> Acetyl-CoA + H2O + Glyoxylate (R00472, EC 2.3.3.9). Catalysed by malate synthase: F7D01_13135.
  Pyruvate <=> Phosphoenolpyruvate. ATP + Pyruvate <=> ADP + Phosphoenolpyruvate (R00200, EC 2.7.1.40). Catalysed by pyruvate kinase: pyk (F7D01_09115).
  Pyruvate <=> Acetyl-CoA. Pyruvate + CoA + NAD+ <=> Acetyl-CoA + CO2 + NADH + H+ (R00209, EC 1.2.1.104). Catalysed by pyruvate dehydrogenase E1 component subunit alpha: pdhA (F7D01_14515); pyruvate dehydrogenase E1 component subunit beta: F7D01_14520; dihydrolipoyl dehydrogenase: lpdA (F7D01_01310), lpdA (F7D01_14680); pyruvate dehydrogenase E2 component (dihydrolipoyllysine-residue acetyltransferase): F7D01_14695.
  Succinate semialdehyde <=> Succinate. Succinate semialdehyde + NAD+ + H2O <=> Succinate + NADH + H+ (R00713, EC 1.2.1.16). Catalysed by succinate-semialdehyde dehydrogenase / glutarate-semialdehyde dehydrogenase: F7D01_07560, F7D01_09970.
